Reactions with no subsystem in Pseudomonas putida KT2440
Subsystem of Pseudomonas putida KT2440 (jmcamza/biotech-strains-gems), a genome-scale metabolic model of Pseudomonas putida KT2440. It holds 19 reactions and 18 genes.

reaction | equation | compartment | EC | gene rule | PMID
ALCD3: Alcohol dehydrogenase (propanol) | NAD+ + 1-Propanol ⇌ H+ + NADH + Propanal | cytosol | 1.1.1.202 | NP_744826.1 or NP_744947.1 | -
ASR2: Arsenate reductase (thioredoxin) | Arsenate + Reduced thioredoxin → Arsenite + H2O + Oxidized thioredoxin | cytosol | 1.20.4.4 | NP_744081.1 | -
CMLDC: 4 carboxymuconolactone decarboxylase | 4-Carboxymuconolactone → CO2 + H+ + 5-Oxo-4,5-dihydrofuran-2-acetate | cytosol | 4.1.1.44 | NP_744570.1 | -
CYSS2 | O-Acetyl-L-serine + Thiosulfate → Acetate + S-Sulfo-L-cysteine | cytosol | 2.5.1.47 | NP_743811.1 | -
CYSTAi: Cysteine transaminase irreversible | L-Glutamate + Mercaptopyruvate → 2-Oxoglutarate + L-Cysteine | cytosol | 2.6.1.3 | NP_746314.1 | -
CYSLY3: Cysteine lyase (nadph) | L-Cysteine + H+ + NADPH → L-Alanine + Hydrogen sulfide + NADP+ | cytosol | - | NP_746331.1 | -
Growth: Biomass reaction | 0.000223 10-Formyltetrahydrofolate [cytosol] + 0.513689 L-Alanine [cytosol] + 0.000223 S-Adenosyl-L-methionine [cytosol] + 0.295792 L-Arginine [cytosol] + 0.241055 L-Asparagine [cytosol] + 0.241055 L-Aspartate [cytosol] + 54.1248 ATP [cytosol] + 0.005205 Calcium [cytosol] + 0.005205 Chloride [cytosol] + 0.000576 CoA [cytosol] + 0.0001 Co2+ [cytosol] + 0.133508 CTP [cytosol] + 0.000709 Cu2+ [cytosol] + 0.09158 L-Cysteine [cytosol] + 0.026166 DATP [cytosol] + 0.027017 DCTP [cytosol] + 0.027017 DGTP [cytosol] + 0.026166 DTTP [cytosol] + 0.000223 FAD [cytosol] + 0.006715 Fe2+ [cytosol] + 0.007808 Fe3+ [cytosol] + 0.26316 L-Glutamine [cytosol] + 0.26316 L-Glutamate [cytosol] + 0.612638 Glycine [cytosol] + 0.215096 GTP [cytosol] + 48.6015 H2O [cytosol] + 0.094738 L-Histidine [cytosol] + 0.290529 L-Isoleucine [cytosol] + 0.195193 Potassium [cytosol] + 0.019456 KDO(2)-lipid IV(A) [periplasm] + 0.450531 L-Leucine [cytosol] + 0.343161 L-Lysine [cytosol] + 0.153686 L-Methionine [cytosol] + 0.008675 Magnesium [cytosol] + 0.000223 5,10-Methylenetetrahydrofolate [cytosol] + 0.000691 Mn2+ [cytosol] + 0.0001 Menaquinol 8 [cytosol] + 0.013894 Two disacharide linked murein units, pentapeptide crosslinked tetrapeptide (A2pm->D-ala) (middle of chain) [periplasm] + 0.001831 NAD+ [cytosol] + 0.000447 NADP+ [cytosol] + 0.017868 Phosphatidylethanolamine (dihexadecanoyl, n-C16:0) [cytosol] + 0.045946 Phosphatidylethanolamine (dihexadecanoyl, n-C16:0) [periplasm] + 0.054154 Phosphatidylethanolamine (dihexadec-9enoyl, n-C16:1) [cytosol] + 0.02106 Phosphatidylethanolamine (dihexadec-9enoyl, n-C16:1) [periplasm] + 0.185265 L-Phenylalanine [cytosol] + 0.000223 Protoheme [cytosol] + 0.221055 L-Proline [cytosol] + 0.000223 Pyridoxal 5'-phosphate [cytosol] + 0.000223 Riboflavin [cytosol] + 0.215792 L-Serine [cytosol] + 0.000223 Siroheme [cytosol] + 0.004338 Sulfate [cytosol] + 0.000223 5,6,7,8-Tetrahydrofolate [cytosol] + 0.000223 Thiamine diphosphate [cytosol] + 0.253687 L-Threonine [cytosol] + 0.056843 L-Tryptophan [cytosol] + 0.137896 L-Tyrosine [cytosol] + 0.144104 UTP [cytosol] + 0.423162 L-Valine [cytosol] + 0.000341 Zinc [cytosol] → 53.95 ADP [cytosol] + 53.95 H+ [cytosol] + 53.9457 Phosphate [cytosol] + 0.773903 Diphosphate [cytosol] | several | - | - | -
FLDR: Flavodoxin reductase (NADPH) | H+ + NADPH + Flavodoxin (oxidized) - obsolete → NADP+ + Flavodoxin (reduced) - obsolete | cytosol | 1.19.1.1, 1.19.1. | (NP_742845.1 and NP_744781.1) or (NP_743581.1 and NP_744781.1) | -
GRXR: Glutaredoxin reductase | Glutaredoxin (oxidized) + 2 Reduced glutathione → Glutaredoxin (reduced) + Oxidized glutathione | cytosol | 1.8.4.2 | NP_743242.1 or NP_747155.1 | -
KAT2: 3-ketoacyl-CoA thiolase | 3-Oxohexanoyl-CoA + CoA → Acetyl-CoA + Butanoyl-CoA | cytosol | 2.3.1.9 | NP_742745.1 or NP_744286.1 or NP_744364.1 | -
HMGCOASi: Hydroxymethylglutaryl CoA synthase (ir) | Acetoacetyl-CoA + Acetyl-CoA + H2O → CoA + H+ + Hydroxymethylglutaryl CoA C27H39N7O20P3S | cytosol | 2.3.3.10 | - | -
KAT3: 3-ketoacyl-CoA thiolase | 3-Oxooctanoyl-CoA + CoA → Acetyl-CoA + Hexanoyl-CoA (n-C6:0CoA) | cytosol | 2.3.1.9 | NP_742745.1 or NP_744286.1 | -
KAT4: 3-ketoacyl-CoA thiolase | 3-Oxodecanoyl-CoA + CoA → Acetyl-CoA + Octanoyl-CoA (n-C8:0CoA) | cytosol | 2.3.1.9 | NP_742745.1 or NP_744286.1 | -
KAT5: 3-ketoacyl-CoA thiolase | 3-Oxododecanoyl-CoA + CoA → Acetyl-CoA + Decanoyl-CoA (n-C10:0CoA) | cytosol | 2.3.1.9 | NP_742745.1 or NP_744286.1 | -
KAT6: 3-ketoacyl-CoA thiolase | 3-Oxotetradecanoyl-CoA + CoA → Acetyl-CoA + Dodecanoyl-CoA (n-C12:0CoA) | cytosol | 2.3.1.9 | NP_742745.1 or NP_744286.1 | -
KAT7: 3-ketoacyl-CoA thiolase | 3-Oxohexadecanoyl-CoA + CoA → Acetyl-CoA + Tetradecanoyl-CoA (n-C14:0CoA) | cytosol | 2.3.1.9 | NP_742745.1 or NP_744286.1 | -
NOX: NADH oxidase | H+ + NADH + O2 → Hydrogen peroxide + NAD+ | cytosol | 1.6.3.3 | NP_745054.1 and NP_746567.1 | -
CYSTL_1: Cystathionine b lyase | H2O + L Cystathionine → L-Homocysteine + Ammonium + Pyruvate | cytosol | - | - | -
CYSTS_2: Cystathionine b synthase | L-Homocysteine + L-Serine → H2O + L Cystathionine | cytosol | - | NP_743274.1 | -

Genes: NP_744826.1, NP_744947.1, NP_744081.1, NP_744570.1, NP_746331.1, NP_743811.1, NP_746314.1, NP_743274.1, NP_742845.1, NP_744781.1, NP_743581.1, NP_743242.1, NP_747155.1, NP_742745.1, NP_744286.1, NP_744364.1, NP_745054.1, NP_746567.1